Organism: Rattus norvegicus
Category: Metabolic
Propagated by homology from PW019290

Reactions among these elements
1. Dihydroxyacetone phosphate + NADH => Glycerol 3-phosphate + NAD; catalyst: Glycerol-3-phosphate dehydrogenase [NAD(+)], cytoplasmic
2. Stearoyl-CoA + Glycerol 3-phosphate => Coenzyme A + LysoPA(18:0/0:0); catalyst: Glycerol-3-phosphate acyltransferase (Gpat2), glycerol-3-phosphate acyltransferase
3. LysoPA(18:0/0:0) + Myristoleoyl-CoA => Coenzyme A + PA(18:0/14:1(9Z)); catalyst: 1-Acyl-sn-glycerol-3-phosphate acyltransferase
4. PA(18:0/14:1(9Z)) + Water => DG(18:0/14:1(9Z)/0:0) + Phosphate; catalyst: Phosphatidate phosphatase
5. DG(18:0/14:1(9Z)/0:0) + Eicosatetraenoyl-CoA => TG(18:0/14:1(9Z)/20:4(8Z,11Z,14Z,17Z)) + Coenzyme A; catalyst: Diacylglycerol O-acyltransferase

Proteins
Glycerol-3-phosphate dehydrogenase [NAD(+)], cytoplasmic (Gpd1, Q5I0F4)

Metabolites
Coenzyme A; DG(18:0/14:1(9Z)/0:0); Dihydroxyacetone phosphate; Eicosatetraenoyl-CoA; Glycerol 3-phosphate; Hydrogen Ion; LysoPA(18:0/0:0); Myristoleoyl-CoA; NAD; NADH; PA(18:0/14:1(9Z)); Phosphate; Stearoyl-CoA; TG(18:0/14:1(9Z)/20:4(8Z,11Z,14Z,17Z)); Water

Summary
A triglyceride (TG, triacylglycerol, TAG, or triacylglyceride) is an ester derived from glycerol and three fatty acids. Triglycerides are the main constituents of body fat in humans and other animals, as well as vegetable fat. They are also present in the blood to enable the bidirectional transference of adipose fat and blood glucose from the liver, and are a major component of human skin oils. (Wikipedia) De novo biosynthesis of triglycerides is also known as the phosphatidic acid pathway, and it is mainly associated with the liver and adipose tissue. All membrane-localized enzymes are coloured dark green in the image. First, dihydroxyacetone phosphate (or glycerone phosphate) from glycolysis is used by the cytosolic enzyme glycerol-3-phosphate dehydrogenase [NAD(+)] to synthesize sn-glycerol 3-phosphate. Second, the mitochondrial outer membrane enzyme glycerol-3-phosphate acyltransferase esterifies an acyl-group to the sn-1 position of sn-glycerol 3-phosphate to form 1-acyl-sn-glycerol 3-phosphate (lysophosphatidic acid or LPA). The next three steps are localized to the endoplasmic reticulum membrane. The enzyme 1-acyl-sn-glycerol-3-phosphate acyltransferase converts LPA into phosphatidic acid (1,2-diacyl-sn-glycerol 3-phosphate) by esterifying an acyl-group to the sn-2 position of the glycerol backbone. Next, magnesium-dependent phosphatidate phosphatase catalyzes the conversion of phosphatidic acid into diacylglycerol. Last, the enzyme diacylglycerol O-acyltransferase synthesizes triacylglycerol from diacylglycerol and a fatty acyl-CoA.

Pathway: De Novo Triacylglycerol Biosynthesis TG(18:0/14:1(9Z)/20:4(8Z,11Z,14Z,17Z)) (PW170254)